Path2Models BMID000000141142: Nitrotoluene degradation
Organism: Corallococcus coralloides (strain ATCC 25202 / DSM 2259 / NBRC 100086 / M2)
3 reactions and 1 gene.
The model assigns no subsystems; reactions are grouped by the KEGG pathway of their KEGG reaction, so a group may be only a fragment of its pathway. Arrows are two-way because the pipeline did not curate directions.

1. R08042 (MNXR17785_i), EC 1.-.-.-
   H2O + 2-hydroxylamino-4,6-dinitrotoluene + 2 NAD(+) <-> 2 H(+) + 2 NADH(2-) + 2,4,6-trinitrotoluene  (intracellular)
   Genes: COCOR_00340
   KEGG R08042

2. R08017 (MNXR17762_i), EC 1.-.-.-
   2 H(+) + 2 NADH(2-) + 2,4,6-trinitrotoluene <-> 4-hydroxylamino-2,6-dinitrotoluene + H2O + 2 NAD(+)  (intracellular)
   Genes: COCOR_00340
   KEGG R08017

3. R08014 (MNXR8970_i), EC 1.-.-.-, 1.7.1.-
   2 H(+) + 2,4,6-trinitrotoluene + 2 NADPH <-> 4-hydroxylamino-2,6-dinitrotoluene + H2O + 2 NADP(+)  (intracellular)
   Genes: COCOR_00340
   KEGG R08014